Nucleotide salvage pathway in Streptococcus mutans TCI 169
Subsystem of AGORA2 Streptococcus mutans TCI 169, a genome-scale metabolic model of Streptococcus mutans TCI 169, version 2.01. It holds 4 reactions and 8 genes.

1. Adenine Phosphoribosyltransferase (ADPT), EC 2.4.2.7, 2.4.2.8
   Adenine + 5-Phospho-alpha-D-ribose 1-diphosphate -> AMP + Diphosphate  (cytosol)
   Genes: K91_RS0106645 or I6L88_RS02370

2. Guanine Phosphoribosyltransferase (GUAPRT), EC 2.4.2.22, 2.4.2.7, 2.4.2.8
   Guanine + 5-Phospho-alpha-D-ribose 1-diphosphate -> GMP + Diphosphate  (cytosol)
   Genes: K91_RS0100060 or hpt

3. Hypoxanthine Phosphoribosyltransferase (Hypoxanthine) (HXPRT), EC 2.4.2.8
   Hypoxanthine + 5-Phospho-alpha-D-ribose 1-diphosphate -> IMP + Diphosphate  (cytosol)
   Genes: K91_RS0100060 or hpt

4. uracil phosphoribosyltransferase (UPPRT), EC 2.4.2.9
   5-Phospho-alpha-D-ribose 1-diphosphate + uracil -> Diphosphate + UMP  (cytosol)
   Genes: K91_RS0103850 and (K91_RS0107585 or upp or K91_RS0103850 or WP_002263708.1)

Genes: K91_RS0106645, I6L88_RS02370, K91_RS0100060, hpt, K91_RS0103850, K91_RS0107585, upp, WP_002263708.1